Nicotinate and nicotinamide metabolism - Streptomyces sp. SirexAA-E
KEGG pathway ssx00760
Organism: Streptomyces sp. SirexAA-E (Prokaryotes > Bacteria > Actinomycetota > Streptomyces)
Projected from a reference pathway through KEGG orthologs, so not all of it need apply to this organism.
Only part of this genome's gene assignments is listed here.
Class: Metabolism > Metabolism of cofactors and vitamins

NAD biosynthesis, aspartate => quinolinate => NAD (module M00115, complete in this genome):
1. L-Aspartate => Iminoaspartate. L-Aspartate + Oxygen <=> Iminoaspartate + Hydrogen peroxide (R00481, EC 1.4.3.16). Catalysed by L-aspartate oxidase: SACTE_2828.
2. Iminoaspartate => Quinolinate. Quinolinate + 2 H2O + Orthophosphate <=> Iminoaspartate + Glycerone phosphate (R04292, EC 2.5.1.72). Catalysed by quinolinate synthase: SACTE_1588.
3. Quinolinate => Nicotinate D-ribonucleotide. Nicotinate D-ribonucleotide + Diphosphate + CO2 <=> Quinolinate + 5-Phospho-alpha-D-ribose 1-diphosphate (R03348, EC 2.4.2.19). Catalysed by nicotinate-nucleotide pyrophosphorylase (carboxylating): SACTE_2827.
4. Nicotinate D-ribonucleotide <=> Deamino-NAD+. ATP + Nicotinate D-ribonucleotide <=> Diphosphate + Deamino-NAD+ (R03005, EC 2.7.7.18). Catalysed by nicotinate-nucleotide adenylyltransferase: SACTE_1989.
5. Deamino-NAD+ => NAD+. ATP + Deamino-NAD+ + L-Glutamine + H2O <=> AMP + Diphosphate + NAD+ + L-Glutamate (R00257, EC 6.3.5.1). Catalysed by NAD+ synthase (glutamine-hydrolysing): SACTE_1681.

Further reactions:
  Succinate semialdehyde => Succinate. Succinate semialdehyde + NAD+ + H2O <=> Succinate + NADH + H+ (R00713, EC 1.2.1.16). Catalysed by succinate-semialdehyde dehydrogenase / glutarate-semialdehyde dehydrogenase: SACTE_0275, SACTE_4047, SACTE_6059, SACTE_6233.
  Succinate semialdehyde => Succinate. Succinate semialdehyde + NADP+ + H2O <=> Succinate + NADPH + H+ (R00714, EC 1.2.1.16, 1.2.1.79). Catalysed by succinate-semialdehyde dehydrogenase / glutarate-semialdehyde dehydrogenase: SACTE_0275, SACTE_4047, SACTE_6059, SACTE_6233.
  Nicotinate D-ribonucleotide <=> Nicotinate. Nicotinate D-ribonucleotide + Diphosphate + ADP + Orthophosphate <=> Nicotinate + 5-Phospho-alpha-D-ribose 1-diphosphate + ATP + H2O + H+ (R01724, EC 6.3.4.21). Catalysed by nicotinate phosphoribosyltransferase: SACTE_2393.
  Nicotinate D-ribonucleotide => Nicotinate D-ribonucleoside. Nicotinate D-ribonucleotide + H2O <=> Nicotinate D-ribonucleoside + Orthophosphate (R03346, EC 3.1.3.5). Catalysed by 5'-nucleotidase: SACTE_3589; 5'-nucleotidase: SACTE_2318.
  Nicotinate D-ribonucleoside <=> Nicotinate. Nicotinate D-ribonucleoside + Orthophosphate <=> Nicotinate + alpha-D-Ribose 1-phosphate + H+ (R02295, EC 2.4.2.1). Catalysed by purine-nucleoside phosphorylase: SACTE_4176.
  Deamino-NAD+ => Nicotinate D-ribonucleotide. Deamino-NAD+ + H2O <=> AMP + Nicotinate D-ribonucleotide (R03004, EC 3.6.1.22). Catalysed by NAD+ diphosphatase: SACTE_4416.
  Nicotinamide => Nicotinate. Nicotinamide + H2O <=> Nicotinate + Ammonia (R01268, EC 3.5.1.19). Catalysed by nicotinamidase/pyrazinamidase: SACTE_2394.
  NAD+ => Nicotinamide D-ribonucleotide. NAD+ + H2O <=> AMP + Nicotinamide D-ribonucleotide (R00103, EC 3.6.1.22). Catalysed by NAD+ diphosphatase: SACTE_4416.
  Nicotinamide D-ribonucleotide <=> NAD+. ATP + Nicotinamide D-ribonucleotide <=> Diphosphate + NAD+ (R00137, EC 2.7.7.18). Catalysed by nicotinate-nucleotide adenylyltransferase: SACTE_1989.
  NAD+ => NADP+. ATP + NAD+ <=> ADP + NADP+ (R00104, EC 2.7.1.23). Catalysed by NAD+ kinase: SACTE_1210.
  Nicotinamide D-ribonucleotide => Nicotinate D-ribonucleotide. Nicotinamide D-ribonucleotide + H2O <=> Nicotinate D-ribonucleotide + Ammonia (R02322, EC 3.5.1.42). Catalysed by nicotinamide-nucleotide amidase: SACTE_4924.
  Nicotinamide D-ribonucleotide => Nicotinamide-beta-riboside. Nicotinamide D-ribonucleotide + H2O <=> Nicotinamide-beta-riboside + Orthophosphate (R02323, EC 3.1.3.5). Catalysed by 5'-nucleotidase: SACTE_3589; 5'-nucleotidase: SACTE_2318.
  Nicotinamide-beta-riboside <=> Nicotinamide. Nicotinamide-beta-riboside + Orthophosphate <=> Nicotinamide + alpha-D-Ribose 1-phosphate (R02294, EC 2.4.2.1). Catalysed by purine-nucleoside phosphorylase: SACTE_4176.

Modules complete in this genome:
  NAD biosynthesis, aspartate => quinolinate => NAD (M00115)
